AGORA2 Staphylococcus aureus subsp aureus 21334: Valine, leucine, and isoleucine metabolism
Organism: Staphylococcus aureus subsp aureus 21334
33 reactions and 26 genes.

reaction | equation | compartment | EC | gene rule | PMID
2MEBCOADH: (S)-2-methylbutanoyl-CoA:enzyme N6-(dihydrolipoyl)lysine S-(2-methylbutanoyl)transferase | 2-methylbutanoyl-CoA(4-) + dihydrolipoamide ⇌ S-(2-Methylbutanoyl)-dihydrolipoamide + Coenzyme A | cytosol | 2.3.1.168 | SA21334_RS10065 | -
3MEBCOADH: 3-methylbutanoyl-CoA:enzyme N6-(dihydrolipoyl)lysine | dihydrolipoamide + Isovaleryl-CoA ⇌ S-(2-Methylbutanoyl)-dihydrolipoamide + Coenzyme A | cytosol | 2.3.1.168 | SA21334_RS10065 | -
LPAMMBT2 | 2-Methyl-1-hydroxybutyl-TPP + lipoamide ⇌ S-(2-Methylbutanoyl)-dihydrolipoamide + Thiamine diphosphate | cytosol | 1.2.4.4 | SA21334_RS10075 and SA21334_RS10070 | -
3MOBDC2: Branched-chain alpha-keto acid dehydrogenase, E1 component, beta subunit (EC 1.2.4.4) | 3-methyl-2-oxobutanoate + proton + Thiamine diphosphate → 2-Methyl-1-hydroxypropyl-TPP + Carbon dioxide | cytosol | 1.2.4.4 | SA21334_RS10075 and SA21334_RS10070 | -
LPAMMPT | 2-Methyl-1-hydroxypropyl-TPP + lipoamide ⇌ S-(2-Methylpropanoyl)-dihydrolipoamide + Thiamine diphosphate | cytosol | 1.2.4.4 | SA21334_RS10070 and SA21334_RS10075 | -
DHLCOALT: 2-methylpropanoyl-coa[c]:enzyme N6-(dihydrolipoyl)lysine | dihydrolipoamide + isobutyryl-CoA(4-) ⇌ S-(2-Methylpropanoyl)-dihydrolipoamide + Coenzyme A | cytosol | 2.3.1.168 | SA21334_RS10065 | -
3MOPDC2: 3 methyl 2 oxopentanoate decarboxylase | 3-methyl-2-oxopentanoate + proton + Thiamine diphosphate → 2-Methyl-1-hydroxybutyl-TPP + Carbon dioxide | cytosol | 1.2.4.4 | SA21334_RS10070 and SA21334_RS10075 | -
4MOPDC2: 4-methyl-2-oxopentanoate decarboxylase | 4-methyl-2-oxopentanoate + proton + Thiamine diphosphate → 3-Methyl-1-hydroxybutyl-TPP + Carbon dioxide | cytosol | 1.2.4.4 | SA21334_RS10070 and SA21334_RS10075 | -
LPAMMBT | 3-Methyl-1-hydroxybutyl-TPP + lipoamide ⇌ S-(3-Methylbutanoyl)-dihydrolipoamide + Thiamine diphosphate | cytosol | 1.2.4.4 | SA21334_RS10070 and SA21334_RS10075 | -
ACHBPL: (S)-2-Aceto-2-hydroxybutanoate pyruvate-lyase (carboxylating) | 2-Oxobutanoate + Hydroxy ethyl Thiamin diphosphate ⇌ (S)-2-Aceto-2-hydroxybutanoate + Thiamine diphosphate | cytosol | 2.2.1.6 | 904768.3.1415_6.peg or 904768.3.1416_7.peg | -
2AHBUTI: (S)-2-Aceto-2-hydroxybutanoate isomerase | (S)-2-Aceto-2-hydroxybutanoate ⇌ (R)-3-Hydroxy-3-methyl-2-oxopentanoate | cytosol | 1.1.1.86, 5.4.99.3 | SA21334_RS11130 | -
23DHMPO: (R)-2,3-Dihydroxy-3-methylpentanoate:NADP+ oxidoreductase | (R)-2,3-Dihydroxy-3-methylpentanoate + Nicotinamide adenine dinucleotide phosphate ⇌ (R)-3-Hydroxy-3-methyl-2-oxopentanoate + proton + Nicotinamide adenine dinucleotide phosphate - reduced | cytosol | 1.1.1.86 | SA21334_RS11130 | -
KARA2: ketol-acid reductoisomerase (2-Acetolactate) | (S)-2-Aceto-2-hydroxybutanoate + proton + Nicotinamide adenine dinucleotide phosphate - reduced ⇌ (R)-2,3-Dihydroxy-3-methylpentanoate + Nicotinamide adenine dinucleotide phosphate | cytosol | 1.1.1.86 | 904768.3.1417.peg | -
DHAD2: Dihydroxy-acid dehydratase (2,3-dihydroxy-3-methylpentanoate) | (R)-2,3-Dihydroxy-3-methylpentanoate → 3-methyl-2-oxopentanoate + Water | cytosol | 4.2.1.9 | 904768.3.1414.peg | -
ILETA: Isoleucine Transaminase | 2-Oxoglutarate + L-isoleucine ⇌ 3-methyl-2-oxopentanoate + L-glutamate | cytosol | 2.6.1.42 | 904768.3.854_18.peg | -
LEUTA: Leucine Transaminase | 2-Oxoglutarate + L-leucine ⇌ 4-methyl-2-oxopentanoate + L-glutamate | cytosol | 2.6.1.42, 2.6.1.6, 2.6.1.67 | 904768.3.854_18.peg | -
VALTA: Valine Transaminase | 2-Oxoglutarate + L-valine ⇌ 3-methyl-2-oxobutanoate + L-glutamate | cytosol | 2.6.1.42, 2.6.1.6 | 904768.3.854_18.peg | -
3MOBS: 3-methyl-2-oxobutanoate synthase | 3-Carboxy-3-hydroxy-4-methylpentanoate + Coenzyme A + proton ⇌ 3-methyl-2-oxobutanoate + Acetyl-CoA + Water | cytosol | 2.3.3.13, 4.1.3.12 | 904768.3.1418.peg | -
ACLS_a: pyruvatethiamin diphosphate acetaldehydetransferase | proton + Pyruvate + Thiamine diphosphate → Carbon dioxide + Hydroxy ethyl Thiamin diphosphate | cytosol | 2.2.1.6 | SA21334_RS16790 or (SA21334_RS11125 and SA21334_RS11120) or SA21334_RS15460 or (SA21334_RS07310 and SA21334_RS07315) | -
ACLS_b: 2-Acetolactate pyruvate-lyase (carboxylating) | (S)-2-Acetolactate + Thiamine diphosphate ⇌ Hydroxy ethyl Thiamin diphosphate + Pyruvate | cytosol | 2.2.1.6 | 904768.3.1415_6.peg or 904768.3.1416_7.peg | -
LPAMS: Lipoamide synthase | S-Acetyldihydrolipoamide + Thiamine diphosphate → Hydroxy ethyl Thiamin diphosphate + lipoamide | cytosol | 1.2.4.1 | SA21334_RS07315 and SA21334_RS07310 | -
ACOAD20: (S)-2-methylbutanoyl-CoA:oxygen 2,3-oxidoreductase | 2 2-methylbutanoyl-CoA(4-) + O2 → 2 2-methylcrotonoyl-CoA(4-) + 2 Water | cytosol | 1.3.8.1 | SA21334_RS15825 or SA21334_RS16850 | -
DHAD1: dihydroxy-acid dehydratase (2,3-dihydroxy-3-methylbutanoate) | (R)-2,3-Dihydroxy-3-methylbutanoate → 3-methyl-2-oxobutanoate + Water | cytosol | 4.2.1.9 | 904768.3.1414.peg | -
HIBD: 3 hydroxyisobutyrate dehydrogenase | 3-hydroxy-2-methylpropanoate + Nicotinamide adenine dinucleotide → 2-methyl-3-oxopropanoate + proton + Nicotinamide adenine dinucleotide - reduced | cytosol | 1.1.1.31 | SA21334_RS16585 or SA21334_RS16125 | -
IPMD2: (2R,3S)-3-methylmalate:NAD+ oxidoreductase | D-erythro-3-Methylmalate + Nicotinamide adenine dinucleotide → 2-Oxobutanoate + Carbon dioxide + Nicotinamide adenine dinucleotide - reduced | cytosol | - | 904768.3.1419.peg | -
IPMDr: 3-isopropylmalate dehydrogenase (EC 1.1.1.85) | 3-Carboxy-2-hydroxy-4-methylpentanoate + Nicotinamide adenine dinucleotide ⇌ 3-Carboxy-4-methyl-2-oxopentanoate + proton + Nicotinamide adenine dinucleotide - reduced | cytosol | 1.1.1.85 | 904768.3.1419.peg | -
OMCDC: 2-Oxo-4-methyl-3-carboxypentanoate decarboxylation | 3-Carboxy-4-methyl-2-oxopentanoate + proton → 4-methyl-2-oxopentanoate + Carbon dioxide | cytosol | 1.1.1.85 | - | -
IPPMIa: 3-isopropylmalate dehydratase | 3-Carboxy-2-hydroxy-4-methylpentanoate ⇌ 2-Isopropylmaleate + Water | cytosol | 4.2.1.33 | 904768.3.1420_15.peg or 904768.3.1421_16.peg | -
IPPMIb: 2-isopropylmalate hydratase | 2-Isopropylmaleate + Water ⇌ 3-Carboxy-3-hydroxy-4-methylpentanoate | cytosol | 4.2.1.33 | 904768.3.1420_15.peg or 904768.3.1421_16.peg | -
KARA1: ketol-acid reductoisomerase (2,3-dihydroxy-3-methylbutanoate) | (R)-2,3-Dihydroxy-3-methylbutanoate + Nicotinamide adenine dinucleotide phosphate ⇌ (S)-2-Acetolactate + proton + Nicotinamide adenine dinucleotide phosphate - reduced | cytosol | 1.1.1.86 | 904768.3.1417.peg | -
ALACI: (S)-2-Acetolactate isomerase | (S)-2-Acetolactate ⇌ 2-Oxo-3-hydroxyisovalerate | cytosol | 5.4.99.3, 1.1.1.86 | 904768.3.1417.peg | -
KARA3: ketol-acid reductoisomerase (2,3-dihydroxy-3-methylbutanoate) | (R)-2,3-Dihydroxy-3-methylbutanoate + Nicotinamide adenine dinucleotide phosphate ⇌ 2-Oxo-3-hydroxyisovalerate + proton + Nicotinamide adenine dinucleotide phosphate - reduced | cytosol | 1.1.1.86 | 904768.3.1417.peg | -
MACCOAT: 2-Methylacetyl-CoA thiolase | 2-methylacetoacetyl-CoA(4-) + Coenzyme A → Acetyl-CoA + Propanoyl-CoA | cytosol | 2.3.1.16 | SA21334_RS12045 or SA21334_RS11445 or SA21334_RS16590 | -

Genes: SA21334_RS11130, SA21334_RS10065, SA21334_RS10075, SA21334_RS10070, 904768.3.1418.peg, 904768.3.1415_6.peg, 904768.3.1416_7.peg, SA21334_RS16790, SA21334_RS11125, SA21334_RS11120, SA21334_RS15460, SA21334_RS07310, SA21334_RS07315, SA21334_RS15825, SA21334_RS16850, 904768.3.1417.peg, 904768.3.1414.peg, SA21334_RS16585, SA21334_RS16125, 904768.3.854_18.peg, 904768.3.1419.peg, 904768.3.1420_15.peg, 904768.3.1421_16.peg, SA21334_RS12045, SA21334_RS11445, SA21334_RS16590